Microbial metabolism in diverse environments - Methanobacterium alkalithermotolerans (part 2 of 2)
KEGG pathway meme01120
Organism: Methanobacterium alkalithermotolerans (Prokaryotes > Archaea > Methanobacteriota > Methanobacterium)
Genes are placed on KEGG's reference pathway by orthology. The organism may not use every step.

Pentose phosphate pathway, archaea, fructose-6P => ribose-5P (module M00580, complete in this genome):
(3) D-Ribulose 5-phosphate <=> D-Ribose 5-phosphate. D-Ribose 5-phosphate <=> D-Ribulose 5-phosphate (R01056, EC 5.3.1.6). Catalysed by ribose 5-phosphate isomerase A: rpiA (HYG87_09680).

Reductive citrate cycle (Arnon-Buchanan cycle) (module M00173, partly present):
(1) Acetyl-CoA <=> Pyruvate. Reaction R01196 (porA, HYG87_08045, HYG87_08055, HYG87_08060, HYG87_00270, HYG87_04340, HYG87_00275, HYG87_04335), as in step 1 of module M00620.
(2) Pyruvate <=> Phosphoenolpyruvate. ATP + Pyruvate + H2O <=> AMP + Phosphoenolpyruvate + Orthophosphate (R00199, EC 2.7.9.2). Catalysed by pyruvate, water dikinase: ppsA (HYG87_04780).
(3) Phosphoenolpyruvate <=> Oxaloacetate. Orthophosphate + Oxaloacetate <=> H2O + Phosphoenolpyruvate + CO2 (R00345, EC 4.1.1.31). Catalysed by phosphoenolpyruvate carboxylase: HYG87_00890.
  Alternative to steps 2-3: Pyruvate <=> Oxaloacetate. Reaction R00344 (HYG87_09110, oadA), as in step 2 of module M00620.
(4) Oxaloacetate <=> (S)-Malate. Reaction R00342 (HYG87_10120), as in step 3 of module M00620.
(5) (S)-Malate <=> Fumarate. Reaction R01082 (HYG87_03915, HYG87_08030, HYG87_04770, HYG87_09075, fumC), as in step 4 of module M00620.
(6) Fumarate <=> Succinate. Quinone + Succinate <=> Hydroquinone + Fumarate (R02164, EC 1.3.5.1). Catalysed by succinate dehydrogenase iron-sulfur subunit: HYG87_08470. Alternatively: Succinate + NAD+ <=> Fumarate + NADH + H+ (R00402, EC 1.3.1.6). Catalysed by NADH-dependent fumarate reductase subunit A: HYG87_08475.
(7) Succinate <=> Succinyl-CoA. Reaction R00405 (sucD, sucC), as in step 6 of module M00620.
(8) Succinyl-CoA <=> 2-Oxoglutarate. Reaction R01197 (HYG87_00270, HYG87_04340, HYG87_00275, HYG87_04335, HYG87_04345, HYG87_04330), as in step 7 of module M00620.
(9) 2-Oxoglutarate <=> Isocitrate. Reaction R00267. No gene is listed for this step.
(10) Isocitrate <=> cis-Aconitate. Reaction R01900. No gene is listed for this step.
(11) cis-Aconitate <=> Citrate. Reaction R01325. No gene is listed for this step.
(12) Citrate <=> (3S)-Citryl-CoA. Reaction R01322. No gene is listed for this step.
(13) (3S)-Citryl-CoA <=> Oxaloacetate + Acetyl-CoA. Reaction R00354. No gene is listed for this step.

Coenzyme F430 biosynthesis, sirohydrochlorin => coenzyme F430 (module M00836, partly present):
(1) Sirohydrochlorin <=> Nickel-sirohydrochlorin. Sirohydrochlorin + Nickel(2+) <=> Nickel-sirohydrochlorin + 2 H+ (R11626, EC 4.99.1.11). Catalysed by sirohydrochlorin cobalto/nickelchelatase: cfbA (HYG87_06215).
(2) Nickel-sirohydrochlorin <=> Nickel-sirohydrochlorin a,c-diamide. Reaction R11627. No gene is listed for this step.
(3) Nickel-sirohydrochlorin a,c-diamide <=> 15,17(3)-Seco-F430-17(3)-acid. ATP + Nickel-sirohydrochlorin a,c-diamide + 3 Reduced acceptor + H2O <=> ADP + Orthophosphate + 15,17(3)-Seco-F430-17(3)-acid + 3 Acceptor (R11628, EC 6.3.3.7). Catalysed by Ni-sirohydrochlorin a,c-diamide reductive cyclase subunit CfbC: cfbC (HYG87_02415); Ni-sirohydrochlorin a,c-diamide reductive cyclase subunit CfbD: cfbD (HYG87_06895).
(4) 15,17(3)-Seco-F430-17(3)-acid <=> Coenzyme F430. 15,17(3)-Seco-F430-17(3)-acid + ATP <=> Coenzyme F430 + ADP + Orthophosphate (R11629, EC 6.4.1.9). Catalysed by coenzyme F430 synthetase: cfbE (HYG87_03660).

Further reactions:
  Acetoacetyl-CoA <=> Acetyl-CoA. 2 Acetyl-CoA <=> CoA + Acetoacetyl-CoA (R00238, EC 2.3.1.9). Catalysed by acetyl-CoA C-acetyltransferase: HYG87_03280.
  2-Hydroxymuconate <=> gamma-Oxalocrotonate (R03966, EC 5.3.2.6). Catalysed by 4-oxalocrotonate tautomerase: HYG87_04190, HYG87_07430.
  2-Hydroxy-5-methyl-cis,cis-muconate <=> 2-Oxo-5-methyl-cis-muconate (R05389, EC 5.3.2.6). Catalysed by 4-oxalocrotonate tautomerase: HYG87_04190, HYG87_07430.
  2-Oxoglutarate <=> L-Glutamate. L-Glutamate + NADP+ + H2O <=> 2-Oxoglutarate + Ammonia + NADPH + H+ (R00248, EC 1.4.1.4). Catalysed by glutamate dehydrogenase (NADP+): gdhA (HYG87_00955).
  3-Phospho-D-glycerate <=> 3-Phospho-D-glyceroyl phosphate. ATP + 3-Phospho-D-glycerate <=> ADP + 3-Phospho-D-glyceroyl phosphate (R01512, EC 2.7.2.3). Catalysed by phosphoglycerate kinase: HYG87_04295.
  3-Phospho-D-glyceroyl phosphate <=> D-Glyceraldehyde 3-phosphate. D-Glyceraldehyde 3-phosphate + Orthophosphate + NAD+ <=> 3-Phospho-D-glyceroyl phosphate + NADH + H+ (R01061, EC 1.2.1.59). Catalysed by glyceraldehyde-3-phosphate dehydrogenase (NAD(P)+) (phosphorylating): HYG87_04475.
  3-Phospho-D-glyceroyl phosphate <=> D-Glyceraldehyde 3-phosphate. D-Glyceraldehyde 3-phosphate + Orthophosphate + NADP+ <=> 3-Phospho-D-glyceroyl phosphate + NADPH + H+ (R01063, EC 1.2.1.59). Catalysed by glyceraldehyde-3-phosphate dehydrogenase (NAD(P)+) (phosphorylating): HYG87_04475.
  D-Glyceraldehyde 3-phosphate <=> Glycerone phosphate (R01015, EC 5.3.1.1). Catalysed by triosephosphate isomerase (TIM): tpiA (HYG87_04300).
  D-Glyceraldehyde 3-phosphate + Glycerone phosphate <=> D-Fructose 1,6-bisphosphate. D-Fructose 1,6-bisphosphate <=> Glycerone phosphate + D-Glyceraldehyde 3-phosphate (R01068, EC 4.1.2.13). Catalysed by fructose 1,6-bisphosphate aldolase/phosphatase: HYG87_07800; fructose-bisphosphate aldolase / 2-amino-3,7-dideoxy-D-threo-hept-6-ulosonate synthase: HYG87_09830.
  D-Fructose 1,6-bisphosphate <=> D-Fructose 6-phosphate. D-Fructose 1,6-bisphosphate + H2O <=> D-Fructose 6-phosphate + Orthophosphate (R00762, EC 3.1.3.11). Catalysed by fructose 1,6-bisphosphate aldolase/phosphatase: HYG87_07800.
  Glycine <=> L-Serine. 5,10-Methylenetetrahydrofolate + Glycine + H2O <=> Tetrahydrofolate + L-Serine (R00945, EC 2.1.2.1). Catalysed by glycine hydroxymethyltransferase: HYG87_06120.
  2-Phospho-D-glycerate <=> Phosphoenolpyruvate. 2-Phospho-D-glycerate <=> Phosphoenolpyruvate + H2O (R00658, EC 4.2.1.11). Catalysed by enolase 1/2/3: eno (HYG87_09335).
  Phenylacetic acid <=> Phenylacetyl-CoA. ATP + Phenylacetic acid + CoA <=> AMP + Diphosphate + Phenylacetyl-CoA (R02539, EC 6.2.1.30). Catalysed by phenylacetate-CoA ligase: HYG87_08775, HYG87_10250.
  CO2 <=> Formate. Formate + NADP+ <=> CO2 + NADPH + H+ (R00134, EC 1.17.1.10). Catalysed by formate dehydrogenase (NADP+) alpha subunit: fdhF (HYG87_07080).
  Acetyl-CoA + Tetrahydrofolate <=> CO + 5-Methyltetrahydrofolate. Tetrahydrofolate + Acetyl-CoA <=> 5-Methyltetrahydrofolate + CoA + CO (R10243, EC 2.1.1.258, 2.3.1.169). Catalysed by acetyl-CoA decarbonylase/synthase, CODH/ACS complex subunit delta: HYG87_07920; acetyl-CoA decarbonylase/synthase, CODH/ACS complex subunit gamma: HYG87_07925.
  Acetylene <=> Ethylene. Acetylene + Reduced ferredoxin + 2 H+ + ATP + H2O <=> Ethylene + Oxidized ferredoxin + ADP + Orthophosphate (R05496, EC 1.18.6.1). Catalysed by nitrogenase molybdenum-iron protein alpha chain: HYG87_01345, HYG87_04700; nitrogenase iron protein NifH: HYG87_01335, HYG87_04715; nitrogenase molybdenum-iron protein beta chain: HYG87_01340, HYG87_04695.
  Phosphoenolpyruvate <=> Enolpyruvoyl-2-diphospho-5'-guanosine. Phosphoenolpyruvate + GTP <=> Enolpyruvoyl-2-diphospho-5'-guanosine + Diphosphate (R12646, EC 2.7.7.105). Catalysed by 2-phospho-L-lactate/phosphoenolpyruvate guanylyltransferase: cofC.
  Enolpyruvoyl-2-diphospho-5'-guanosine + 7,8-Didemethyl-8-hydroxy-5-deazariboflavin <=> Dehydro coenzyme F420-0. Enolpyruvoyl-2-diphospho-5'-guanosine + 7,8-Didemethyl-8-hydroxy-5-deazariboflavin <=> GMP + Dehydro coenzyme F420-0 (R12648, EC 2.7.8.28). Catalysed by LPPG:FO 2-phospho-L-lactate transferase: HYG87_04415.
  Pyruvate <=> Acetyl-CoA. Pyruvate + CoA + NAD+ <=> Acetyl-CoA + CO2 + NADH + H+ (R00209, EC 1.2.1.104). Catalysed by dihydrolipoyl dehydrogenase: HYG87_07625.
  2-Oxoglutarate <=> Succinyl-CoA. 2-Oxoglutarate + CoA + NAD+ <=> Succinyl-CoA + CO2 + NADH + H+ (R08549, EC 1.2.1.105). Catalysed by dihydrolipoyl dehydrogenase: HYG87_07625.
  L-Glutamate <=> 4-Aminobutanoate. L-Glutamate <=> 4-Aminobutanoate + CO2 (R00261, EC 4.1.1.15). Catalysed by glutamate decarboxylase: HYG87_02260.
  L-Glutamate <=> L-Glutamyl-tRNA(Glu). tRNA(Glu) + L-Glutamate + ATP <=> L-Glutamyl-tRNA(Glu) + Diphosphate + AMP (R05578, EC 6.1.1.17). Catalysed by glutamyl-tRNA synthetase: HYG87_09380.
  L-Glutamyl-tRNA(Glu) <=> (S)-4-Amino-5-oxopentanoate. L-Glutamyl-tRNA(Glu) + NADPH + H+ <=> (S)-4-Amino-5-oxopentanoate + tRNA(Glu) + NADP+ (R04109, EC 1.2.1.70). Catalysed by glutamyl-tRNA reductase: HYG87_04445.
  (S)-4-Amino-5-oxopentanoate <=> 5-Aminolevulinate. 5-Aminolevulinate <=> (S)-4-Amino-5-oxopentanoate (R02272, EC 5.4.3.8). Catalysed by glutamate-1-semialdehyde 2,1-aminomutase: hemL (HYG87_09900).
  5-Aminolevulinate <=> Porphobilinogen. 2 5-Aminolevulinate <=> Porphobilinogen + 2 H2O (R00036, EC 4.2.1.24). Catalysed by porphobilinogen synthase: hemB (HYG87_03020).
  Porphobilinogen <=> Hydroxymethylbilane. 4 Porphobilinogen + H2O <=> Hydroxymethylbilane + 4 Ammonia (R00084, EC 2.5.1.61). Catalysed by hydroxymethylbilane synthase: hemC (HYG87_03665).
  Hydroxymethylbilane <=> Uroporphyrinogen III. Hydroxymethylbilane <=> Uroporphyrinogen III + H2O (R03165, EC 4.2.1.75). Catalysed by uroporphyrinogen-III synthase: HYG87_10225.
  Uroporphyrinogen III <=> Precorrin 2. 2 S-Adenosyl-L-methionine + Uroporphyrinogen III <=> 2 S-Adenosyl-L-homocysteine + Precorrin 2 (R03194, EC 2.1.1.107). Catalysed by uroporphyrin-III C-methyltransferase: cobA (HYG87_10220).
  3-Phospho-D-glycerate <=> 3-Phosphonooxypyruvate. 3-Phospho-D-glycerate + NAD+ <=> 3-Phosphonooxypyruvate + NADH + H+ (R01513, EC 1.1.1.95). Catalysed by D-3-phosphoglycerate dehydrogenase / 2-oxoglutarate reductase: HYG87_03945.
  D-Ribose 5-phosphate <=> 5-Phospho-alpha-D-ribose 1-diphosphate. ATP + D-Ribose 5-phosphate <=> AMP + 5-Phospho-alpha-D-ribose 1-diphosphate (R01049, EC 2.7.6.1). Catalysed by ribose-phosphate pyrophosphokinase: HYG87_03240.
  L-Serine <=> O-Acetyl-L-serine. L-Serine + Acetyl-CoA <=> O-Acetyl-L-serine + CoA (R00586, EC 2.3.1.30). Catalysed by serine O-acetyltransferase: cysE (HYG87_01305).
  Hydrogen sulfide + O-Acetyl-L-serine <=> Acetate + L-Cysteine. O-Acetyl-L-serine + Hydrogen sulfide <=> L-Cysteine + Acetate (R00897, EC 2.5.1.47). Catalysed by cysteine synthase: cysK (HYG87_01310).
  L-Serine <=> 5,10-Methylenetetrahydromethanopterin. L-Serine + 5,6,7,8-Tetrahydromethanopterin <=> 5,10-Methylenetetrahydromethanopterin + Glycine + H2O (R09099, EC 2.1.2.1). Catalysed by glycine hydroxymethyltransferase: HYG87_06120.
  2-Phospho-D-glycerate <=> 3-Phospho-D-glycerate (R01518, EC 5.4.2.12). Catalysed by 2,3-bisphosphoglycerate-independent phosphoglycerate mutase: HYG87_01270, HYG87_07345.
  4-Hydroxybenzoate <=> Phenol. 4-Hydroxybenzoate <=> Phenol + CO2 (R01238, EC 4.1.1.61). Catalysed by flavin prenyltransferase: HYG87_10325.
  Formylmethanofuran <=> Formate. Formylmethanofuran + H2O <=> Formate + Methanofuran (R08060, EC 1.2.7.12). Catalysed by formylmethanofuran dehydrogenase subunit A: HYG87_07105; formylmethanofuran dehydrogenase subunit B: HYG87_07115; formylmethanofuran dehydrogenase subunit C: HYG87_07110; formylmethanofuran dehydrogenase subunit D: HYG87_07100; 4Fe-4S ferredoxin: HYG87_07085; 4Fe-4S ferredoxin: HYG87_07090, HYG87_07175; 4Fe-4S ferredoxin: HYG87_07095; formylmethanofuran dehydrogenase subunit E: HYG87_07785.
  Links Coenzyme M + 5-Methyl-H4SPT and 2-(Methylthio)ethanesulfonate + Tetrahydrosarcinapterin. 5-Methyl-H4SPT + Coenzyme M + 2 Sodium cation(side 1) <=> Tetrahydrosarcinapterin + 2-(Methylthio)ethanesulfonate + 2 Sodium cation(side 2) (R12291, EC 7.2.1.4). Catalysed by tetrahydromethanopterin S-methyltransferase subunit A: mtrA; tetrahydromethanopterin S-methyltransferase subunit B: mtrB; tetrahydromethanopterin S-methyltransferase subunit C: mtrC; tetrahydromethanopterin S-methyltransferase subunit D: mtrD; tetrahydromethanopterin S-methyltransferase subunit E: HYG87_04980; tetrahydromethanopterin S-methyltransferase subunit F: mtrF; tetrahydromethanopterin S-methyltransferase subunit G: mtrG; tetrahydromethanopterin S-methyltransferase subunit H: mtrH.
  Formaldehyde <=> 5,10-Methylenetetrahydromethanopterin. 5,6,7,8-Tetrahydromethanopterin + Formaldehyde <=> 5,10-Methylenetetrahydromethanopterin + H2O (R08058, EC 4.2.1.147). Catalysed by bifunctional enzyme Fae/Hps: HYG87_06650.
  Methylamine <=> N-Methyl-L-glutamate. Methylamine + L-Glutamate <=> Ammonia + N-Methyl-L-glutamate (R01586, EC 2.1.1.21). Catalysed by methylamine---glutamate N-methyltransferase subunit A: HYG87_10110; methylamine---glutamate N-methyltransferase subunit B: HYG87_10105; methylamine---glutamate N-methyltransferase subunit C: HYG87_10095.
  Coenzyme F420 <=> Reduced coenzyme F420. Coenzyme F420 + Hydrogen <=> Reduced coenzyme F420 (R03025, EC 1.12.98.1). Catalysed by coenzyme F420 hydrogenase subunit alpha: frhA (HYG87_05710); coenzyme F420 hydrogenase subunit beta: HYG87_00830, frhB (HYG87_05695), HYG87_10100, HYG87_10910; coenzyme F420 hydrogenase subunit delta: frhD (HYG87_05705); coenzyme F420 hydrogenase subunit gamma: frhG (HYG87_05700).
  L-Aspartate 4-semialdehyde <=> (2S,4S)-4-Hydroxy-2,3,4,5-tetrahydrodipicolinate. L-Aspartate 4-semialdehyde + Pyruvate <=> (2S,4S)-4-Hydroxy-2,3,4,5-tetrahydrodipicolinate + H2O (R10147, EC 4.3.3.7). Catalysed by 4-hydroxy-tetrahydrodipicolinate synthase: HYG87_03330.
  Ammonia <=> L-Glutamine. ATP + L-Glutamate + Ammonia <=> ADP + Orthophosphate + L-Glutamine (R00253, EC 6.3.1.2). Catalysed by glutamine synthetase: glnA (HYG87_07195), HYG87_08445.
  Nitrogen <=> Ammonia. 16 ATP + Nitrogen + 8 Reduced ferredoxin + 8 H+ + 16 H2O <=> 16 Orthophosphate + 16 ADP + 8 Oxidized ferredoxin + 2 Ammonia + Hydrogen (R05185, EC 1.18.6.1). Catalysed by nitrogenase molybdenum-iron protein alpha chain: HYG87_01345, HYG87_04700; nitrogenase iron protein NifH: HYG87_01335, HYG87_04715; nitrogenase molybdenum-iron protein beta chain: HYG87_01340, HYG87_04695.
  D-Glucose 1-phosphate <=> UDP-glucose. UTP + D-Glucose 1-phosphate <=> Diphosphate + UDP-glucose (R00289, EC 2.7.7.9). Catalysed by UTP--glucose-1-phosphate uridylyltransferase: galU (HYG87_02355).
  UDP-glucose <=> UDP-glucuronate. UDP-glucose + H2O + 2 NAD+ <=> UDP-glucuronate + 2 NADH + 2 H+ (R00286, EC 1.1.1.22). Catalysed by UDPglucose 6-dehydrogenase: HYG87_08320.
  O-Phospho-L-serine <=> L-Serine. O-Phospho-L-serine + H2O <=> L-Serine + Orthophosphate (R00582, EC 3.1.3.3). Catalysed by phosphoserine phosphatase: serB (HYG87_07535).
  D-Fructose 1-phosphate <=> Glycerone phosphate. D-Fructose 1-phosphate <=> Glycerone phosphate + D-Glyceraldehyde (R02568, EC 4.1.2.13). Catalysed by fructose 1,6-bisphosphate aldolase/phosphatase: HYG87_07800; fructose-bisphosphate aldolase / 2-amino-3,7-dideoxy-D-threo-hept-6-ulosonate synthase: HYG87_09830.
  D-Glucose 1-phosphate <=> alpha-D-Glucose 6-phosphate (R00959, EC 5.4.2.2). Catalysed by phosphomannomutase / phosphoglucomutase: glmM (HYG87_07280).
  O-Phospho-L-homoserine <=> L-Threonine. O-Phospho-L-homoserine + H2O <=> L-Threonine + Orthophosphate (R01466, EC 4.2.3.1). Catalysed by threonine synthase: HYG87_00090.
  L-Homoserine <=> L-Aspartate 4-semialdehyde. L-Homoserine + NAD+ <=> L-Aspartate 4-semialdehyde + NADH + H+ (R01773, EC 1.1.1.3). Catalysed by homoserine dehydrogenase: HYG87_01275, HYG87_05310.
  L-Homoserine <=> L-Aspartate 4-semialdehyde. L-Homoserine + NADP+ <=> L-Aspartate 4-semialdehyde + NADPH + H+ (R01775, EC 1.1.1.3). Catalysed by homoserine dehydrogenase: HYG87_01275, HYG87_05310.
  L-Homoserine <=> O-Succinyl-L-homoserine. Succinyl-CoA + L-Homoserine <=> CoA + O-Succinyl-L-homoserine (R01777, EC 2.3.1.46). Catalysed by homoserine O-acetyltransferase/O-succinyltransferase: HYG87_01455, HYG87_08570.
  (S)-Lactaldehyde <=> (S)-Lactate. (S)-Lactaldehyde + NAD+ + H2O <=> (S)-Lactate + NADH + H+ (R01446, EC 1.2.1.22). Catalysed by lactaldehyde dehydrogenase: HYG87_03975.
  LL-2,6-Diaminoheptanedioate <=> meso-2,6-Diaminoheptanedioate (R02735, EC 5.1.1.7). Catalysed by diaminopimelate epimerase: HYG87_05885.
  meso-2,6-Diaminoheptanedioate <=> L-Lysine. meso-2,6-Diaminoheptanedioate <=> L-Lysine + CO2 (R00451, EC 4.1.1.20). Catalysed by diaminopimelate decarboxylase: lysA (HYG87_05890).
  2-Carboxy-2,5-dihydro-5-oxofuran-2-acetate <=> 2-Oxo-2,3-dihydrofuran-5-acetate. 2-Carboxy-2,5-dihydro-5-oxofuran-2-acetate <=> 2-Oxo-2,3-dihydrofuran-5-acetate + CO2 (R03470, EC 4.1.1.44). Catalysed by 4-carboxymuconolactone decarboxylase: HYG87_07045, HYG87_09855.
  2,3,4,5-Tetrahydrodipicolinate <=> (2S,4S)-4-Hydroxy-2,3,4,5-tetrahydrodipicolinate. 2,3,4,5-Tetrahydrodipicolinate + NAD+ + H2O <=> (2S,4S)-4-Hydroxy-2,3,4,5-tetrahydrodipicolinate + NADH + H+ (R04198, EC 1.17.1.8). Catalysed by 4-hydroxy-tetrahydrodipicolinate reductase: dapB (HYG87_03325).
  2,3,4,5-Tetrahydrodipicolinate <=> (2S,4S)-4-Hydroxy-2,3,4,5-tetrahydrodipicolinate. 2,3,4,5-Tetrahydrodipicolinate + NADP+ + H2O <=> (2S,4S)-4-Hydroxy-2,3,4,5-tetrahydrodipicolinate + NADPH + H+ (R04199, EC 1.17.1.8). Catalysed by 4-hydroxy-tetrahydrodipicolinate reductase: dapB.
  N-Succinyl-LL-2,6-diaminoheptanedioate <=> N-Succinyl-2-L-amino-6-oxoheptanedioate. N-Succinyl-LL-2,6-diaminoheptanedioate + 2-Oxoglutarate <=> N-Succinyl-2-L-amino-6-oxoheptanedioate + L-Glutamate (R04475, EC 2.6.1.17). Catalysed by acetylornithine/N-succinyldiaminopimelate aminotransferase: HYG87_05905.
  2,4-Diamino-6-nitrotoluene <=> 2,4-Diamino-6-hydroxylaminotoluene (R08034, EC 1.2.7.1). Catalysed by pyruvate ferredoxin oxidoreductase alpha subunit: porA; pyruvate ferredoxin oxidoreductase beta subunit: HYG87_08045; pyruvate ferredoxin oxidoreductase delta subunit: HYG87_08055; pyruvate ferredoxin oxidoreductase gamma subunit: HYG87_08060; anaerobic carbon-monoxide dehydrogenase iron sulfur subunit: HYG87_08040.

Other genes on the map:
  atwA (HYG87_01060): methyl coenzyme M reductase system, component A2 [K00400]
  atwA (HYG87_04430): methyl coenzyme M reductase system, component A2 [K00400]
  HYG87_10305: ABC transporter ATP-binding protein [K00400]
  mcrC (HYG87_04995): methyl-coenzyme M reductase I operon protein C [K03421]
  mcrD (HYG87_00770): methyl-coenzyme M reductase operon protein D [K03422]
  mcrD (HYG87_05000): methyl-coenzyme M reductase operon protein D [K03422]

Modules complete in this genome:
  Coenzyme M biosynthesis (M00358)
  Methanogenesis, acetate => methane (M00357)
  Ectoine biosynthesis, aspartate => ectoine (M00033)
  F420 biosynthesis, archaea (M00378)
  Incomplete reductive citrate cycle, acetyl-CoA => oxoglutarate (M00620)
  Acetyl-CoA pathway, CO2 => acetyl-CoA (M00422)
  2-Oxocarboxylic acid chain extension, 2-oxoglutarate => 2-oxoadipate => 2-oxopimelate => 2-oxosuberate (M00608)
  Methanogenesis, CO2 => methane (M00567)
  Pentose phosphate pathway, archaea, fructose-6P => ribose-5P (M00580)
  CAM (Crassulacean acid metabolism), dark (M00168)
  Nitrogen fixation, nitrogen => ammonia (M00175)

Related pathways:
  Glycolysis / Gluconeogenesis; Citrate cycle (TCA cycle); Pentose phosphate pathway; Fructose and mannose metabolism; Purine metabolism; Glycine, serine and threonine metabolism; Lysine biosynthesis; Lysine degradation; Tyrosine metabolism; Phenylalanine metabolism; Benzoate degradation; Inositol phosphate metabolism; Pyruvate metabolism; Glyoxylate and dicarboxylate metabolism; Nitrotoluene degradation; Methane metabolism; Carbon fixation by Calvin cycle; Other carbon fixation pathways; Vitamin B6 metabolism; Nicotinate and nicotinamide metabolism; Nitrogen metabolism; Sulfur metabolism
